Starch and sucrose metabolism - Paenibacillus sp. JNUCC32
KEGG pathway pajn00500
Organism: Paenibacillus sp. JNUCC32 (Prokaryotes > Bacteria > Bacilli > Paenibacillus)
Projected from a reference pathway through KEGG orthologs, so not all of it need apply to this organism.
Only part of this genome's gene assignments is listed here.
Class: Metabolism > Carbohydrate metabolism

## Glycogen biosynthesis, glucose-1P => glycogen/starch (module M00854, complete in this genome)
1) D-Glucose 1-phosphate => UDP-glucose. UTP + D-Glucose 1-phosphate <=> Diphosphate + UDP-glucose (R00289, EC 2.7.7.9). Catalysed by UTP--glucose-1-phosphate uridylyltransferase: galU (JNUCC32_27690), galU (JNUCC32_30290).
2) UDP-glucose => Amylose. Reaction R00292.
3) From the substrate of step 1: D-Glucose 1-phosphate => ADP-glucose. ATP + D-Glucose 1-phosphate <=> Diphosphate + ADP-glucose (R00948, EC 2.7.7.27). Catalysed by glucose-1-phosphate adenylyltransferase: JNUCC32_13030, glgD (JNUCC32_17995), JNUCC32_18000.
4) ADP-glucose => Amylose. ADP-glucose + Amylose <=> ADP + Amylose (R02421, EC 2.4.1.21). Catalysed by starch synthase: glgA (JNUCC32_13020).
5) Amylose <=> Starch (R02110, EC 2.4.1.18). Catalysed by 1,4-alpha-glucan branching enzyme: glgB (JNUCC32_13025).

## Further reactions
  Starch => D-Glucose 1-phosphate. Starch + Orthophosphate <=> Amylose + D-Glucose 1-phosphate (R02111, EC 2.4.1.1). Catalysed by pullulanase: pulA (JNUCC32_05855), pulA (JNUCC32_17225).
  D-Glucose => D-Glucose 6-phosphate. ATP + D-Glucose <=> ADP + D-Glucose 6-phosphate (R00299, EC 2.7.1.2). Catalysed by glucokinase: JNUCC32_18465.
  beta-D-Glucose 1-phosphate <=> D-Glucose 6-phosphate (R11310, EC 5.4.2.6). Catalysed by beta-phosphoglucomutase: pgmB (JNUCC32_22150).
  alpha,alpha-Trehalose => alpha,alpha'-Trehalose 6-phosphate. alpha,alpha-Trehalose + Protein N(pi)-phospho-L-histidine <=> alpha,alpha'-Trehalose 6-phosphate + Protein histidine (R02780, EC 2.7.1.201). Catalysed by trehalose PTS system EIIBC or EIIBCA component: treP (JNUCC32_11670).
  Cellobiose => D-Glucose. Cellobiose + H2O <=> 2 D-Glucose (R00306, EC 3.2.1.21). Catalysed by beta-glucosidase: JNUCC32_27040.
  Cellobiose => 6-Phospho-beta-D-glucosyl-(1,4)-D-glucose. Protein N(pi)-phospho-L-histidine + Cellobiose <=> Protein histidine + 6-Phospho-beta-D-glucosyl-(1,4)-D-glucose (R11172, EC 2.7.1.205). Catalysed by cellobiose PTS system EIIC component: JNUCC32_08025.
  6-Phospho-beta-D-glucosyl-(1,4)-D-glucose => D-Glucose 6-phosphate + D-Glucose. 6-Phospho-beta-D-glucosyl-(1,4)-D-glucose + H2O <=> D-Glucose + D-Glucose 6-phosphate (R00839, EC 3.2.1.86). Catalysed by 6-phospho-beta-glucosidase: JNUCC32_00870.
  Cellulose => Cellodextrin. Cellulose + H2O <=> Cellulose + Cellodextrin (R11307, EC 3.2.1.4). Catalysed by endoglucanase: JNUCC32_25825.
  Cellodextrin => Cellobiose + D-Glucose. Cellodextrin + (n-2) H2O <=> (n-2) D-Glucose + Cellobiose (R02887, EC 3.2.1.21). Catalysed by beta-glucosidase: JNUCC32_27040.
  Cellodextrin <=> Cellobiose (R11308, EC 3.2.1.4). Catalysed by endoglucanase: JNUCC32_25825.
  Starch <=> Dextrin + Maltose (R02112, EC 3.2.1.1). Catalysed by alpha-amylase: JNUCC32_26500.
  Maltodextrin => Maltose. Maltodextrin + H2O <=> Maltose (R11262, EC 3.2.1.1). Catalysed by alpha-amylase: JNUCC32_26500.
  Sucrose => D-Glucose + D-Fructose. Sucrose + H2O <=> D-Fructose + D-Glucose (R00801, EC 3.2.1.26). Catalysed by beta-fructofuranosidase: JNUCC32_06500.
  D-Fructose => D-Fructose 6-phosphate. ATP + D-Fructose <=> ADP + D-Fructose 6-phosphate (R00760, EC 2.7.1.4). Catalysed by fructokinase: JNUCC32_04835.
  Sucrose 6-phosphate => D-Fructose + D-Glucose 6-phosphate. Sucrose 6-phosphate + H2O <=> D-Fructose + D-Glucose 6-phosphate (R03921, EC 3.2.1.26). Catalysed by beta-fructofuranosidase: JNUCC32_06500.
  beta-D-Glucoside => D-Glucose. beta-D-Glucoside + H2O <=> D-Glucose + ROH (R03527, EC 3.2.1.21). Catalysed by beta-glucosidase: JNUCC32_27040.

## Modules complete in this genome
  Glycogen biosynthesis, glucose-1P => glycogen/starch (M00854)
